Pathway: beta-Lactam resistance - Bdellovibrio bacteriovorus W
KEGG pathway bbw01501
Organism: Bdellovibrio bacteriovorus W (Prokaryotes > Bacteria > Bdellovibrionota > Bdellovibrio)
Genes are placed on KEGG's reference pathway by orthology. The organism may not use every step.
Class: Human Diseases > Drug resistance: antimicrobial

## Interactions and regulation (reference wiring, genes placed by orthology)
  beta-Lactam antibiotics inhibits BDW_12380 [mrcA]/BDW_13700 [mrcA], BDW_09090 [mrdA], BDW_11790 [ftsI] and the complex of BDW_03445 [acrB] group (BDW_03445 [acrB], BDW_03945 [acrB], BDW_06660 [acrB], BDW_11205 [acrB]) + BDW_01405 [tolC] group (BDW_01405 [tolC], BDW_03435 [tolC], BDW_06655 [tolC], BDW_10745 [tolC], BDW_10975 [tolC], BDW_11210 [tolC], BDW_04780 [oprM]).
  beta-Lactam antibiotics indirectly activates BDW_01185 [ampG] and BDW_07560 [oppA]/BDW_09775 [oppB]/BDW_09770 [oppC].
  BDW_07560 [oppA]/BDW_09775 [oppB]/BDW_09770 [oppC] indirectly activates BDW_13760 [nagZ].
  BDW_01185 [ampG] indirectly activates BDW_13760 [nagZ].

## Genes
  BDW_01185: major facilitator superfamily MFS_1 [K08218]
  BDW_13760: hypothetical protein [K01207; EC 3.2.1.52]
  BDW_14310: Beta-hexosamidase
  BDW_07560: ABC-type dipeptide/oligopeptide/nickel transport system protein [K15580]
  BDW_09775: oligopeptide ABC transporter, permease protein [K15581]
  BDW_09770: oligopeptide transport system permease protein [K15582]
  BDW_03445: acriflavin resistance protein [K18138]
  BDW_03945: acriflavin resistance protein [K18138]
  BDW_06660: NolG efflux transporter [K18138]
  BDW_11205: efflux transporter [K18138]
  BDW_04780: outer membrane protein [K18139]
  BDW_01405: outer membrane efflux protein [K12340]
  BDW_03435: outer membrane efflux protein [K12340]
  BDW_06655: hypothetical protein [K12340]
  BDW_10745: HAS ABC exporter outer membrane component [K12340]
  BDW_10975: FusA/NodT family protein [K12340]
  BDW_11210: putative outer membrane protein [K12340]
  BDW_12380: penicillin-binding protein 1B [K05366; EC 2.4.99.28, 3.4.16.4]
  BDW_13700: penicillin-binding protein 1A [K05366; EC 2.4.99.28, 3.4.16.4]
  BDW_09090: penicillin-binding protein [K05515; EC 3.4.16.4]
  BDW_11790: cell division protein [K03587; EC 3.4.16.4]
